Probable phospholipid-transporting ATPase VB (gene ATP10B, UniProt O94823, HMDBP07298, locus 5q34); also called ATPase class V type 10B (part 10 of 22)

Organism: Homo sapiens

Associated metabolites:
PC(22:6(4Z,7Z,10Z,13Z,16Z,19Z)/LTE4); PC(22:6(4Z,7Z,10Z,13Z,16Z,19Z)/PGD1); PC(22:6(4Z,7Z,10Z,13Z,16Z,19Z)/PGD2); PC(22:6(4Z,7Z,10Z,13Z,16Z,19Z)/PGE1); PC(22:6(4Z,7Z,10Z,13Z,16Z,19Z)/PGE2); PC(22:6(4Z,7Z,10Z,13Z,16Z,19Z)/PGF1alpha); PC(22:6(4Z,7Z,10Z,13Z,16Z,19Z)/PGF2alpha); PC(22:6(4Z,7Z,10Z,13Z,16Z,19Z)/PGJ2); PC(22:6(4Z,7Z,10Z,13Z,16Z,19Z)/TXB2); PC(22:6(4Z,7Z,11E,13Z,15E,19Z)-2OH(10S,17)/14:0); PC(22:6(4Z,7Z,11E,13Z,15E,19Z)-2OH(10S,17)/14:1(9Z)); PC(22:6(4Z,7Z,11E,13Z,15E,19Z)-2OH(10S,17)/15:0); PC(22:6(4Z,7Z,11E,13Z,15E,19Z)-2OH(10S,17)/16:0); PC(22:6(4Z,7Z,11E,13Z,15E,19Z)-2OH(10S,17)/16:1(9Z)); PC(22:6(4Z,7Z,11E,13Z,15E,19Z)-2OH(10S,17)/17:0); PC(22:6(4Z,7Z,11E,13Z,15E,19Z)-2OH(10S,17)/18:0); PC(22:6(4Z,7Z,11E,13Z,15E,19Z)-2OH(10S,17)/18:1(11Z)); PC(22:6(4Z,7Z,11E,13Z,15E,19Z)-2OH(10S,17)/18:1(9Z)); PC(22:6(4Z,7Z,11E,13Z,15E,19Z)-2OH(10S,17)/18:2(9Z,12Z)); PC(22:6(4Z,7Z,11E,13Z,15E,19Z)-2OH(10S,17)/18:3(6Z,9Z,12Z)); PC(22:6(4Z,7Z,11E,13Z,15E,19Z)-2OH(10S,17)/18:3(9Z,12Z,15Z)); PC(22:6(4Z,7Z,11E,13Z,15E,19Z)-2OH(10S,17)/18:4(6Z,9Z,12Z,15Z)); PC(22:6(4Z,7Z,11E,13Z,15E,19Z)-2OH(10S,17)/20:0); PC(22:6(4Z,7Z,11E,13Z,15E,19Z)-2OH(10S,17)/20:1(11Z)); PC(22:6(4Z,7Z,11E,13Z,15E,19Z)-2OH(10S,17)/20:2(11Z,14Z)); PC(22:6(4Z,7Z,11E,13Z,15E,19Z)-2OH(10S,17)/20:3(5Z,8Z,11Z)); PC(22:6(4Z,7Z,11E,13Z,15E,19Z)-2OH(10S,17)/20:3(8Z,11Z,14Z)); PC(22:6(4Z,7Z,11E,13Z,15E,19Z)-2OH(10S,17)/20:4(5Z,8Z,11Z,14Z)); PC(22:6(4Z,7Z,11E,13Z,15E,19Z)-2OH(10S,17)/20:4(8Z,11Z,14Z,17Z)); PC(22:6(4Z,7Z,11E,13Z,15E,19Z)-2OH(10S,17)/20:5(5Z,8Z,11Z,14Z,17Z)); PC(22:6(4Z,7Z,11E,13Z,15E,19Z)-2OH(10S,17)/22:0); PC(22:6(4Z,7Z,11E,13Z,15E,19Z)-2OH(10S,17)/22:1(13Z)); PC(22:6(4Z,7Z,11E,13Z,15E,19Z)-2OH(10S,17)/22:2(13Z,16Z)); PC(22:6(4Z,7Z,11E,13Z,15E,19Z)-2OH(10S,17)/22:3(10Z,13Z,16Z)); PC(22:6(4Z,7Z,11E,13Z,15E,19Z)-2OH(10S,17)/22:4(7Z,10Z,13Z,16Z)); PC(22:6(4Z,7Z,11E,13Z,15E,19Z)-2OH(10S,17)/22:5(4Z,7Z,10Z,13Z,16Z)); PC(22:6(4Z,7Z,11E,13Z,15E,19Z)-2OH(10S,17)/22:5(7Z,10Z,13Z,16Z,19Z)); PC(22:6(4Z,7Z,11E,13Z,15E,19Z)-2OH(10S,17)/22:6(4Z,7Z,10Z,13Z,16Z,19Z)); PC(22:6(4Z,7Z,11E,13Z,15E,19Z)-2OH(10S,17)/24:0); PC(22:6(4Z,7Z,11E,13Z,15E,19Z)-2OH(10S,17)/24:1(15Z)); PC(22:6(4Z,7Z,11E,13Z,15E,19Z)-2OH(10S,17)/2:0); PC(22:6(4Z,7Z,11E,13Z,15E,19Z)-2OH(10S,17)/DiMe(11,3)); PC(22:6(4Z,7Z,11E,13Z,15E,19Z)-2OH(10S,17)/DiMe(11,5)); PC(22:6(4Z,7Z,11E,13Z,15E,19Z)-2OH(10S,17)/DiMe(13,5)); PC(22:6(4Z,7Z,11E,13Z,15E,19Z)-2OH(10S,17)/DiMe(9,3)); PC(22:6(4Z,7Z,11E,13Z,15E,19Z)-2OH(10S,17)/DiMe(9,5)); PC(22:6(4Z,7Z,11E,13Z,15E,19Z)-2OH(10S,17)/P-16:0); PC(22:6(4Z,7Z,11E,13Z,15E,19Z)-2OH(10S,17)/P-18:0); PC(22:6(4Z,7Z,11E,13Z,15E,19Z)-2OH(10S,17)/P-18:1(11Z)); PC(22:6(4Z,7Z,11E,13Z,15E,19Z)-2OH(10S,17)/P-18:1(9Z)); PC(22:6(4Z,8Z,10Z,13Z,16Z,19Z)-OH(7)/14:0); PC(22:6(4Z,8Z,10Z,13Z,16Z,19Z)-OH(7)/14:1(9Z)); PC(22:6(4Z,8Z,10Z,13Z,16Z,19Z)-OH(7)/15:0); PC(22:6(4Z,8Z,10Z,13Z,16Z,19Z)-OH(7)/16:0); PC(22:6(4Z,8Z,10Z,13Z,16Z,19Z)-OH(7)/16:1(9Z)); PC(22:6(4Z,8Z,10Z,13Z,16Z,19Z)-OH(7)/17:0); PC(22:6(4Z,8Z,10Z,13Z,16Z,19Z)-OH(7)/18:0); PC(22:6(4Z,8Z,10Z,13Z,16Z,19Z)-OH(7)/18:1(11Z)); PC(22:6(4Z,8Z,10Z,13Z,16Z,19Z)-OH(7)/18:1(9Z)); PC(22:6(4Z,8Z,10Z,13Z,16Z,19Z)-OH(7)/18:2(9Z,12Z)); PC(22:6(4Z,8Z,10Z,13Z,16Z,19Z)-OH(7)/18:3(6Z,9Z,12Z)); PC(22:6(4Z,8Z,10Z,13Z,16Z,19Z)-OH(7)/18:3(9Z,12Z,15Z)); PC(22:6(4Z,8Z,10Z,13Z,16Z,19Z)-OH(7)/18:4(6Z,9Z,12Z,15Z)); PC(22:6(4Z,8Z,10Z,13Z,16Z,19Z)-OH(7)/20:0); PC(22:6(4Z,8Z,10Z,13Z,16Z,19Z)-OH(7)/20:1(11Z)); PC(22:6(4Z,8Z,10Z,13Z,16Z,19Z)-OH(7)/20:2(11Z,14Z)); PC(22:6(4Z,8Z,10Z,13Z,16Z,19Z)-OH(7)/20:3(5Z,8Z,11Z)); PC(22:6(4Z,8Z,10Z,13Z,16Z,19Z)-OH(7)/20:3(8Z,11Z,14Z)); PC(22:6(4Z,8Z,10Z,13Z,16Z,19Z)-OH(7)/20:4(5Z,8Z,11Z,14Z)); PC(22:6(4Z,8Z,10Z,13Z,16Z,19Z)-OH(7)/20:4(8Z,11Z,14Z,17Z)); PC(22:6(4Z,8Z,10Z,13Z,16Z,19Z)-OH(7)/20:5(5Z,8Z,11Z,14Z,17Z)); PC(22:6(4Z,8Z,10Z,13Z,16Z,19Z)-OH(7)/22:0); PC(22:6(4Z,8Z,10Z,13Z,16Z,19Z)-OH(7)/22:1(13Z)); PC(22:6(4Z,8Z,10Z,13Z,16Z,19Z)-OH(7)/22:2(13Z,16Z)); PC(22:6(4Z,8Z,10Z,13Z,16Z,19Z)-OH(7)/22:3(10Z,13Z,16Z)); PC(22:6(4Z,8Z,10Z,13Z,16Z,19Z)-OH(7)/22:4(7Z,10Z,13Z,16Z)); PC(22:6(4Z,8Z,10Z,13Z,16Z,19Z)-OH(7)/22:5(4Z,7Z,10Z,13Z,16Z)); PC(22:6(4Z,8Z,10Z,13Z,16Z,19Z)-OH(7)/22:5(7Z,10Z,13Z,16Z,19Z)); PC(22:6(4Z,8Z,10Z,13Z,16Z,19Z)-OH(7)/22:6(4Z,7Z,10Z,13Z,16Z,19Z)); PC(22:6(4Z,8Z,10Z,13Z,16Z,19Z)-OH(7)/24:0); PC(22:6(4Z,8Z,10Z,13Z,16Z,19Z)-OH(7)/24:1(15Z)); PC(22:6(4Z,8Z,10Z,13Z,16Z,19Z)-OH(7)/2:0); PC(22:6(4Z,8Z,10Z,13Z,16Z,19Z)-OH(7)/DiMe(11,3)); PC(22:6(4Z,8Z,10Z,13Z,16Z,19Z)-OH(7)/DiMe(11,5)); PC(22:6(4Z,8Z,10Z,13Z,16Z,19Z)-OH(7)/DiMe(13,5)); PC(22:6(4Z,8Z,10Z,13Z,16Z,19Z)-OH(7)/DiMe(9,3)); PC(22:6(4Z,8Z,10Z,13Z,16Z,19Z)-OH(7)/DiMe(9,5)); PC(22:6(4Z,8Z,10Z,13Z,16Z,19Z)-OH(7)/P-16:0); PC(22:6(4Z,8Z,10Z,13Z,16Z,19Z)-OH(7)/P-18:0); PC(22:6(4Z,8Z,10Z,13Z,16Z,19Z)-OH(7)/P-18:1(11Z)); PC(22:6(4Z,8Z,10Z,13Z,16Z,19Z)-OH(7)/P-18:1(9Z)); PC(22:6(5Z,7Z,10Z,13Z,16Z,19Z)-OH(4)/14:0); PC(22:6(5Z,7Z,10Z,13Z,16Z,19Z)-OH(4)/14:1(9Z)); PC(22:6(5Z,7Z,10Z,13Z,16Z,19Z)-OH(4)/15:0); PC(22:6(5Z,7Z,10Z,13Z,16Z,19Z)-OH(4)/16:0); PC(22:6(5Z,7Z,10Z,13Z,16Z,19Z)-OH(4)/16:1(9Z)); PC(22:6(5Z,7Z,10Z,13Z,16Z,19Z)-OH(4)/17:0); PC(22:6(5Z,7Z,10Z,13Z,16Z,19Z)-OH(4)/18:0); PC(22:6(5Z,7Z,10Z,13Z,16Z,19Z)-OH(4)/18:1(11Z)); PC(22:6(5Z,7Z,10Z,13Z,16Z,19Z)-OH(4)/18:1(9Z)); PC(22:6(5Z,7Z,10Z,13Z,16Z,19Z)-OH(4)/18:2(9Z,12Z)); PC(22:6(5Z,7Z,10Z,13Z,16Z,19Z)-OH(4)/18:3(6Z,9Z,12Z)); PC(22:6(5Z,7Z,10Z,13Z,16Z,19Z)-OH(4)/18:3(9Z,12Z,15Z)); PC(22:6(5Z,7Z,10Z,13Z,16Z,19Z)-OH(4)/18:4(6Z,9Z,12Z,15Z)); PC(22:6(5Z,7Z,10Z,13Z,16Z,19Z)-OH(4)/20:0); PC(22:6(5Z,7Z,10Z,13Z,16Z,19Z)-OH(4)/20:1(11Z)); PC(22:6(5Z,7Z,10Z,13Z,16Z,19Z)-OH(4)/20:2(11Z,14Z)); PC(22:6(5Z,7Z,10Z,13Z,16Z,19Z)-OH(4)/20:3(5Z,8Z,11Z)); PC(22:6(5Z,7Z,10Z,13Z,16Z,19Z)-OH(4)/20:3(8Z,11Z,14Z)); PC(22:6(5Z,7Z,10Z,13Z,16Z,19Z)-OH(4)/20:4(5Z,8Z,11Z,14Z)); PC(22:6(5Z,7Z,10Z,13Z,16Z,19Z)-OH(4)/20:4(8Z,11Z,14Z,17Z)); PC(22:6(5Z,7Z,10Z,13Z,16Z,19Z)-OH(4)/20:5(5Z,8Z,11Z,14Z,17Z)); PC(22:6(5Z,7Z,10Z,13Z,16Z,19Z)-OH(4)/22:0); PC(22:6(5Z,7Z,10Z,13Z,16Z,19Z)-OH(4)/22:1(13Z)); PC(22:6(5Z,7Z,10Z,13Z,16Z,19Z)-OH(4)/22:2(13Z,16Z)); PC(22:6(5Z,7Z,10Z,13Z,16Z,19Z)-OH(4)/22:3(10Z,13Z,16Z)); PC(22:6(5Z,7Z,10Z,13Z,16Z,19Z)-OH(4)/22:4(7Z,10Z,13Z,16Z)); PC(22:6(5Z,7Z,10Z,13Z,16Z,19Z)-OH(4)/22:5(4Z,7Z,10Z,13Z,16Z)); PC(22:6(5Z,7Z,10Z,13Z,16Z,19Z)-OH(4)/22:5(7Z,10Z,13Z,16Z,19Z)); PC(22:6(5Z,7Z,10Z,13Z,16Z,19Z)-OH(4)/22:6(4Z,7Z,10Z,13Z,16Z,19Z)); PC(22:6(5Z,7Z,10Z,13Z,16Z,19Z)-OH(4)/24:0); PC(22:6(5Z,7Z,10Z,13Z,16Z,19Z)-OH(4)/24:1(15Z)); PC(22:6(5Z,7Z,10Z,13Z,16Z,19Z)-OH(4)/2:0); PC(22:6(5Z,7Z,10Z,13Z,16Z,19Z)-OH(4)/DiMe(11,3)); PC(22:6(5Z,7Z,10Z,13Z,16Z,19Z)-OH(4)/DiMe(11,5)); PC(22:6(5Z,7Z,10Z,13Z,16Z,19Z)-OH(4)/DiMe(13,5)); PC(22:6(5Z,7Z,10Z,13Z,16Z,19Z)-OH(4)/DiMe(9,3)); PC(22:6(5Z,7Z,10Z,13Z,16Z,19Z)-OH(4)/DiMe(9,5)); PC(22:6(5Z,7Z,10Z,13Z,16Z,19Z)-OH(4)/P-16:0); PC(22:6(5Z,7Z,10Z,13Z,16Z,19Z)-OH(4)/P-18:0); PC(22:6(5Z,7Z,10Z,13Z,16Z,19Z)-OH(4)/P-18:1(11Z)); PC(22:6(5Z,7Z,10Z,13Z,16Z,19Z)-OH(4)/P-18:1(9Z)); PC(22:6(5Z,8E,10Z,13Z,15E,19Z)-2OH(7S, 17S)/14:0); PC(22:6(5Z,8E,10Z,13Z,15E,19Z)-2OH(7S, 17S)/14:1(9Z)); PC(22:6(5Z,8E,10Z,13Z,15E,19Z)-2OH(7S, 17S)/15:0); PC(22:6(5Z,8E,10Z,13Z,15E,19Z)-2OH(7S, 17S)/16:0); PC(22:6(5Z,8E,10Z,13Z,15E,19Z)-2OH(7S, 17S)/16:1(9Z)); PC(22:6(5Z,8E,10Z,13Z,15E,19Z)-2OH(7S, 17S)/17:0); PC(22:6(5Z,8E,10Z,13Z,15E,19Z)-2OH(7S, 17S)/18:0); PC(22:6(5Z,8E,10Z,13Z,15E,19Z)-2OH(7S, 17S)/18:1(11Z)); PC(22:6(5Z,8E,10Z,13Z,15E,19Z)-2OH(7S, 17S)/18:1(9Z)); PC(22:6(5Z,8E,10Z,13Z,15E,19Z)-2OH(7S, 17S)/18:2(9Z,12Z)); PC(22:6(5Z,8E,10Z,13Z,15E,19Z)-2OH(7S, 17S)/18:3(6Z,9Z,12Z)); PC(22:6(5Z,8E,10Z,13Z,15E,19Z)-2OH(7S, 17S)/18:3(9Z,12Z,15Z)); PC(22:6(5Z,8E,10Z,13Z,15E,19Z)-2OH(7S, 17S)/18:4(6Z,9Z,12Z,15Z)); PC(22:6(5Z,8E,10Z,13Z,15E,19Z)-2OH(7S, 17S)/20:0); PC(22:6(5Z,8E,10Z,13Z,15E,19Z)-2OH(7S, 17S)/20:1(11Z)); PC(22:6(5Z,8E,10Z,13Z,15E,19Z)-2OH(7S, 17S)/20:2(11Z,14Z)); PC(22:6(5Z,8E,10Z,13Z,15E,19Z)-2OH(7S, 17S)/20:3(5Z,8Z,11Z)); PC(22:6(5Z,8E,10Z,13Z,15E,19Z)-2OH(7S, 17S)/20:3(8Z,11Z,14Z)); PC(22:6(5Z,8E,10Z,13Z,15E,19Z)-2OH(7S, 17S)/20:4(5Z,8Z,11Z,14Z)); PC(22:6(5Z,8E,10Z,13Z,15E,19Z)-2OH(7S, 17S)/20:4(8Z,11Z,14Z,17Z)); PC(22:6(5Z,8E,10Z,13Z,15E,19Z)-2OH(7S, 17S)/20:5(5Z,8Z,11Z,14Z,17Z)); PC(22:6(5Z,8E,10Z,13Z,15E,19Z)-2OH(7S, 17S)/22:0); PC(22:6(5Z,8E,10Z,13Z,15E,19Z)-2OH(7S, 17S)/22:1(13Z)); PC(22:6(5Z,8E,10Z,13Z,15E,19Z)-2OH(7S, 17S)/22:2(13Z,16Z)); PC(22:6(5Z,8E,10Z,13Z,15E,19Z)-2OH(7S, 17S)/22:3(10Z,13Z,16Z)); PC(22:6(5Z,8E,10Z,13Z,15E,19Z)-2OH(7S, 17S)/22:4(7Z,10Z,13Z,16Z)); PC(22:6(5Z,8E,10Z,13Z,15E,19Z)-2OH(7S, 17S)/22:5(4Z,7Z,10Z,13Z,16Z)); PC(22:6(5Z,8E,10Z,13Z,15E,19Z)-2OH(7S, 17S)/22:5(7Z,10Z,13Z,16Z,19Z)); PC(22:6(5Z,8E,10Z,13Z,15E,19Z)-2OH(7S, 17S)/22:6(4Z,7Z,10Z,13Z,16Z,19Z)); PC(22:6(5Z,8E,10Z,13Z,15E,19Z)-2OH(7S, 17S)/24:0); PC(22:6(5Z,8E,10Z,13Z,15E,19Z)-2OH(7S, 17S)/24:1(15Z)); PC(22:6(5Z,8E,10Z,13Z,15E,19Z)-2OH(7S, 17S)/2:0); PC(22:6(5Z,8E,10Z,13Z,15E,19Z)-2OH(7S, 17S)/DiMe(11,3)); PC(22:6(5Z,8E,10Z,13Z,15E,19Z)-2OH(7S, 17S)/DiMe(11,5)); PC(22:6(5Z,8E,10Z,13Z,15E,19Z)-2OH(7S, 17S)/DiMe(13,5)); PC(22:6(5Z,8E,10Z,13Z,15E,19Z)-2OH(7S, 17S)/DiMe(9,3)); PC(22:6(5Z,8E,10Z,13Z,15E,19Z)-2OH(7S, 17S)/DiMe(9,5)); PC(22:6(5Z,8E,10Z,13Z,15E,19Z)-2OH(7S, 17S)/P-16:0); PC(22:6(5Z,8E,10Z,13Z,15E,19Z)-2OH(7S, 17S)/P-18:0); PC(22:6(5Z,8E,10Z,13Z,15E,19Z)-2OH(7S, 17S)/P-18:1(11Z)); PC(22:6(5Z,8E,10Z,13Z,15E,19Z)-2OH(7S, 17S)/P-18:1(9Z)); PC(24:0/18:1(12Z)-2OH(9,10)); PC(24:0/18:1(12Z)-O(9S,10R)); PC(24:0/18:1(9Z)-O(12,13)); PC(24:0/18:2(10E,12Z)+=O(9)); PC(24:0/18:2(9Z,11E)+=O(13)); PC(24:0/18:3(10,12,15)-OH(9)); PC(24:0/18:3(9,11,15)-OH(13)); PC(24:0/20:3(5Z,11Z,14Z)-O(8,9)); PC(24:0/20:3(5Z,8Z,11Z)-O(14R,15S)); PC(24:0/20:3(5Z,8Z,14Z)-O(11S,12R)); PC(24:0/20:3(6,8,11)-OH(5)); PC(24:0/20:3(8Z,11Z,14Z)-2OH(5,6)); PC(24:0/20:3(8Z,11Z,14Z)-O(5,6)); PC(24:0/20:4(5E,8Z,12Z,14Z)-OH(11R)); PC(24:0/20:4(5Z,7E,11Z,14Z)-OH(9)); PC(24:0/20:4(5Z,8Z,10E,14Z)-OH(12S)); PC(24:0/20:4(5Z,8Z,11Z,13E)+=O(15)); PC(24:0/20:4(5Z,8Z,11Z,13E)-OH(15S)); PC(24:0/20:4(5Z,8Z,11Z,14Z)-OH(16R)); PC(24:0/20:4(5Z,8Z,11Z,14Z)-OH(17)); PC(24:0/20:4(5Z,8Z,11Z,14Z)-OH(18R)); PC(24:0/20:4(5Z,8Z,11Z,14Z)-OH(19S)); PC(24:0/20:4(5Z,8Z,11Z,14Z)-OH(20)); PC(24:0/20:4(6E,8Z,11Z,13E)-2OH(5S,15S)); PC(24:0/20:4(6E,8Z,11Z,14Z)+=O(5)); PC(24:0/20:4(6E,8Z,11Z,14Z)-OH(5S)); PC(24:0/20:4(6Z,8E,10E,14Z)-2OH(5S,12R)); PC(24:0/20:4(7E,9E,11Z,13E)-3OH(5S,6R,15S)); PC(24:0/20:4(8Z,11Z,14Z,17Z)-2OH(5S,6R)); PC(24:0/20:5(5Z,8Z,10E,14Z,17Z)-OH(12)); PC(24:0/20:5(5Z,8Z,11Z,14Z,16E)-OH(18)); PC(24:0/20:5(5Z,8Z,11Z,14Z,16E)-OH(18R)); PC(24:0/20:5(6E,8Z,11Z,14Z,17Z)-OH(5)); PC(24:0/20:5(7Z,9Z,11E,13E,17Z)-3OH(5,6,15)); PC(24:0/22:5(4Z,7Z,10Z,13Z,19Z)-O(16,17)); PC(24:0/22:6(4Z,7Z,10Z,12E,16Z,19Z)-OH(14)); PC(24:0/22:6(4Z,7Z,10Z,13E,15E,19Z)-OH(17)); PC(24:0/22:6(4Z,7Z,11E,13Z,15E,19Z)-2OH(10S,17)); PC(24:0/22:6(4Z,8Z,10Z,13Z,16Z,19Z)-OH(7)); PC(24:0/22:6(5Z,7Z,10Z,13Z,16Z,19Z)-OH(4)); PC(24:0/22:6(5Z,8E,10Z,13Z,15E,19Z)-2OH(7S, 17S)); PC(24:0/5-iso PGF2VI); PC(24:0/6 keto-PGF1alpha); PC(24:0/LTE4); PC(24:0/PGD1); PC(24:0/PGD2); PC(24:0/PGE1); PC(24:0/PGE2); PC(24:0/PGF1alpha); PC(24:0/PGF2alpha); PC(24:0/PGJ2); PC(24:0/TXB2); PC(24:1(15Z)/18:1(12Z)-2OH(9,10)); PC(24:1(15Z)/18:1(12Z)-O(9S,10R)); PC(24:1(15Z)/18:1(9Z)-O(12,13)); PC(24:1(15Z)/18:2(10E,12Z)+=O(9)); PC(24:1(15Z)/18:2(9Z,11E)+=O(13)); PC(24:1(15Z)/18:3(10,12,15)-OH(9)); PC(24:1(15Z)/18:3(9,11,15)-OH(13)); PC(24:1(15Z)/20:3(5Z,11Z,14Z)-O(8,9)); PC(24:1(15Z)/20:3(5Z,8Z,11Z)-O(14R,15S)); PC(24:1(15Z)/20:3(5Z,8Z,14Z)-O(11S,12R)); PC(24:1(15Z)/20:3(6,8,11)-OH(5)); PC(24:1(15Z)/20:3(8Z,11Z,14Z)-2OH(5,6)); PC(24:1(15Z)/20:3(8Z,11Z,14Z)-O(5,6)); PC(24:1(15Z)/20:4(5E,8Z,12Z,14Z)-OH(11R)); PC(24:1(15Z)/20:4(5Z,7E,11Z,14Z)-OH(9)); PC(24:1(15Z)/20:4(5Z,8Z,10E,14Z)-OH(12S)); PC(24:1(15Z)/20:4(5Z,8Z,11Z,13E)+=O(15)); PC(24:1(15Z)/20:4(5Z,8Z,11Z,13E)-OH(15S)); PC(24:1(15Z)/20:4(5Z,8Z,11Z,14Z)-OH(16R)); PC(24:1(15Z)/20:4(5Z,8Z,11Z,14Z)-OH(17)); PC(24:1(15Z)/20:4(5Z,8Z,11Z,14Z)-OH(18R)); PC(24:1(15Z)/20:4(5Z,8Z,11Z,14Z)-OH(19S)); PC(24:1(15Z)/20:4(5Z,8Z,11Z,14Z)-OH(20)); PC(24:1(15Z)/20:4(6E,8Z,11Z,13E)-2OH(5S,15S)); PC(24:1(15Z)/20:4(6E,8Z,11Z,14Z)+=O(5)); PC(24:1(15Z)/20:4(6E,8Z,11Z,14Z)-OH(5S)); PC(24:1(15Z)/20:4(6Z,8E,10E,14Z)-2OH(5S,12R)); PC(24:1(15Z)/20:4(7E,9E,11Z,13E)-3OH(5S,6R,15S)); PC(24:1(15Z)/20:4(8Z,11Z,14Z,17Z)-2OH(5S,6R)); PC(24:1(15Z)/20:5(5Z,8Z,10E,14Z,17Z)-OH(12)); PC(24:1(15Z)/20:5(5Z,8Z,11Z,14Z,16E)-OH(18)); PC(24:1(15Z)/20:5(5Z,8Z,11Z,14Z,16E)-OH(18R)); PC(24:1(15Z)/20:5(6E,8Z,11Z,14Z,17Z)-OH(5)); PC(24:1(15Z)/20:5(7Z,9Z,11E,13E,17Z)-3OH(5,6,15)); PC(24:1(15Z)/22:5(4Z,7Z,10Z,13Z,19Z)-O(16,17)); PC(24:1(15Z)/22:6(4Z,7Z,10Z,12E,16Z,19Z)-OH(14)); PC(24:1(15Z)/22:6(4Z,7Z,10Z,13E,15E,19Z)-OH(17)); PC(24:1(15Z)/22:6(4Z,7Z,11E,13Z,15E,19Z)-2OH(10S,17)); PC(24:1(15Z)/22:6(4Z,8Z,10Z,13Z,16Z,19Z)-OH(7)); PC(24:1(15Z)/22:6(5Z,7Z,10Z,13Z,16Z,19Z)-OH(4)); PC(24:1(15Z)/22:6(5Z,8E,10Z,13Z,15E,19Z)-2OH(7S, 17S)); PC(24:1(15Z)/5-iso PGF2VI); PC(24:1(15Z)/6 keto-PGF1alpha); PC(24:1(15Z)/LTE4); PC(24:1(15Z)/PGD1); PC(24:1(15Z)/PGD2); PC(24:1(15Z)/PGE1); PC(24:1(15Z)/PGE2); PC(24:1(15Z)/PGF1alpha); PC(24:1(15Z)/PGF2alpha); PC(24:1(15Z)/PGJ2); PC(24:1(15Z)/TXB2); PC(2:0/18:1(12Z)-2OH(9,10)); PC(2:0/18:1(12Z)-O(9S,10R)); PC(2:0/18:1(9Z)-O(12,13)); PC(2:0/18:2(10E,12Z)+=O(9)); PC(2:0/18:2(9Z,11E)+=O(13)); PC(2:0/18:3(10,12,15)-OH(9)); PC(2:0/18:3(9,11,15)-OH(13)); PC(2:0/20:3(5Z,11Z,14Z)-O(8,9)); PC(2:0/20:3(5Z,8Z,11Z)-O(14R,15S)); PC(2:0/20:3(5Z,8Z,14Z)-O(11S,12R)); PC(2:0/20:3(6,8,11)-OH(5)); PC(2:0/20:3(8Z,11Z,14Z)-2OH(5,6)); PC(2:0/20:3(8Z,11Z,14Z)-O(5,6)); PC(2:0/20:4(5E,8Z,12Z,14Z)-OH(11R)); PC(2:0/20:4(5Z,7E,11Z,14Z)-OH(9)); PC(2:0/20:4(5Z,8Z,10E,14Z)-OH(12S)); PC(2:0/20:4(5Z,8Z,11Z,13E)+=O(15)); PC(2:0/20:4(5Z,8Z,11Z,13E)-OH(15S)); PC(2:0/20:4(5Z,8Z,11Z,14Z)-OH(16R)); PC(2:0/20:4(5Z,8Z,11Z,14Z)-OH(17)); PC(2:0/20:4(5Z,8Z,11Z,14Z)-OH(18R)); PC(2:0/20:4(5Z,8Z,11Z,14Z)-OH(19S)); PC(2:0/20:4(5Z,8Z,11Z,14Z)-OH(20)); PC(2:0/20:4(6E,8Z,11Z,13E)-2OH(5S,15S)); PC(2:0/20:4(6E,8Z,11Z,14Z)+=O(5)); PC(2:0/20:4(6E,8Z,11Z,14Z)-OH(5S)); PC(2:0/20:4(6Z,8E,10E,14Z)-2OH(5S,12R)); PC(2:0/20:4(7E,9E,11Z,13E)-3OH(5S,6R,15S)); PC(2:0/20:4(8Z,11Z,14Z,17Z)-2OH(5S,6R)); PC(2:0/20:5(5Z,8Z,10E,14Z,17Z)-OH(12)); PC(2:0/20:5(5Z,8Z,11Z,14Z,16E)-OH(18)); PC(2:0/20:5(5Z,8Z,11Z,14Z,16E)-OH(18R)); PC(2:0/20:5(6E,8Z,11Z,14Z,17Z)-OH(5)); PC(2:0/20:5(7Z,9Z,11E,13E,17Z)-3OH(5,6,15)); PC(2:0/22:5(4Z,7Z,10Z,13Z,19Z)-O(16,17)); PC(2:0/22:6(4Z,7Z,10Z,12E,16Z,19Z)-OH(14)); PC(2:0/22:6(4Z,7Z,10Z,13E,15E,19Z)-OH(17)); PC(2:0/22:6(4Z,7Z,11E,13Z,15E,19Z)-2OH(10S,17)); PC(2:0/22:6(4Z,8Z,10Z,13Z,16Z,19Z)-OH(7)); PC(2:0/22:6(5Z,7Z,10Z,13Z,16Z,19Z)-OH(4)); PC(2:0/22:6(5Z,8E,10Z,13Z,15E,19Z)-2OH(7S, 17S)); PC(2:0/5-iso PGF2VI); PC(2:0/6 keto-PGF1alpha); PC(2:0/LTE4); PC(2:0/PGD1); PC(2:0/PGD2); PC(2:0/PGE1); PC(2:0/PGE2); PC(2:0/PGF1alpha); PC(2:0/PGF2alpha); PC(2:0/PGJ2); PC(2:0/TXB2); PC(5-iso PGF2VI/14:0); PC(5-iso PGF2VI/14:1(9Z)); PC(5-iso PGF2VI/15:0); PC(5-iso PGF2VI/16:0); PC(5-iso PGF2VI/16:1(9Z)); PC(5-iso PGF2VI/17:0); PC(5-iso PGF2VI/18:0); PC(5-iso PGF2VI/18:1(11Z)); PC(5-iso PGF2VI/18:1(9Z)); PC(5-iso PGF2VI/18:2(9Z,12Z)); PC(5-iso PGF2VI/18:3(6Z,9Z,12Z)); PC(5-iso PGF2VI/18:3(9Z,12Z,15Z)); PC(5-iso PGF2VI/18:4(6Z,9Z,12Z,15Z)); PC(5-iso PGF2VI/20:0); PC(5-iso PGF2VI/20:1(11Z)); PC(5-iso PGF2VI/20:2(11Z,14Z)); PC(5-iso PGF2VI/20:3(5Z,8Z,11Z)); PC(5-iso PGF2VI/20:3(8Z,11Z,14Z)); PC(5-iso PGF2VI/20:4(5Z,8Z,11Z,14Z)); PC(5-iso PGF2VI/20:4(8Z,11Z,14Z,17Z)); PC(5-iso PGF2VI/20:5(5Z,8Z,11Z,14Z,17Z)); PC(5-iso PGF2VI/22:0); PC(5-iso PGF2VI/22:1(13Z)); PC(5-iso PGF2VI/22:2(13Z,16Z)); PC(5-iso PGF2VI/22:3(10Z,13Z,16Z)); PC(5-iso PGF2VI/22:4(7Z,10Z,13Z,16Z)); PC(5-iso PGF2VI/22:5(4Z,7Z,10Z,13Z,16Z)); PC(5-iso PGF2VI/22:5(7Z,10Z,13Z,16Z,19Z)); PC(5-iso PGF2VI/22:6(4Z,7Z,10Z,13Z,16Z,19Z)); PC(5-iso PGF2VI/24:0); PC(5-iso PGF2VI/24:1(15Z)); PC(5-iso PGF2VI/2:0); PC(5-iso PGF2VI/DiMe(11,3)); PC(5-iso PGF2VI/DiMe(11,5)); PC(5-iso PGF2VI/DiMe(13,5)); PC(5-iso PGF2VI/DiMe(9,3)); PC(5-iso PGF2VI/DiMe(9,5)); PC(5-iso PGF2VI/P-16:0); PC(5-iso PGF2VI/P-18:0); PC(5-iso PGF2VI/P-18:1(11Z)); PC(5-iso PGF2VI/P-18:1(9Z)); PC(6 keto-PGF1alpha/14:0); PC(6 keto-PGF1alpha/14:1(9Z)); PC(6 keto-PGF1alpha/15:0); PC(6 keto-PGF1alpha/16:0); PC(6 keto-PGF1alpha/16:1(9Z)); PC(6 keto-PGF1alpha/17:0); PC(6 keto-PGF1alpha/18:0); PC(6 keto-PGF1alpha/18:1(11Z)); PC(6 keto-PGF1alpha/18:1(9Z)); PC(6 keto-PGF1alpha/18:2(9Z,12Z)); PC(6 keto-PGF1alpha/18:3(6Z,9Z,12Z)); PC(6 keto-PGF1alpha/18:3(9Z,12Z,15Z)); PC(6 keto-PGF1alpha/18:4(6Z,9Z,12Z,15Z)); PC(6 keto-PGF1alpha/20:0); PC(6 keto-PGF1alpha/20:1(11Z)); PC(6 keto-PGF1alpha/20:2(11Z,14Z)); PC(6 keto-PGF1alpha/20:3(5Z,8Z,11Z)); PC(6 keto-PGF1alpha/20:3(8Z,11Z,14Z)); PC(6 keto-PGF1alpha/20:4(5Z,8Z,11Z,14Z)); PC(6 keto-PGF1alpha/20:4(8Z,11Z,14Z,17Z)); PC(6 keto-PGF1alpha/20:5(5Z,8Z,11Z,14Z,17Z)); PC(6 keto-PGF1alpha/22:0); PC(6 keto-PGF1alpha/22:1(13Z)); PC(6 keto-PGF1alpha/22:2(13Z,16Z)); PC(6 keto-PGF1alpha/22:3(10Z,13Z,16Z)); PC(6 keto-PGF1alpha/22:4(7Z,10Z,13Z,16Z)); PC(6 keto-PGF1alpha/22:5(4Z,7Z,10Z,13Z,16Z)); PC(6 keto-PGF1alpha/22:5(7Z,10Z,13Z,16Z,19Z)); PC(6 keto-PGF1alpha/22:6(4Z,7Z,10Z,13Z,16Z,19Z)); PC(6 keto-PGF1alpha/24:0); PC(6 keto-PGF1alpha/24:1(15Z)); PC(6 keto-PGF1alpha/2:0); PC(6 keto-PGF1alpha/DiMe(11,3)); PC(6 keto-PGF1alpha/DiMe(11,5)); PC(6 keto-PGF1alpha/DiMe(13,5)); PC(6 keto-PGF1alpha/DiMe(9,3)); PC(6 keto-PGF1alpha/DiMe(9,5)); PC(6 keto-PGF1alpha/P-16:0); PC(6 keto-PGF1alpha/P-18:0); PC(6 keto-PGF1alpha/P-18:1(11Z)); PC(6 keto-PGF1alpha/P-18:1(9Z)); PC(6:2(3E,5E)/14:2(11E,13E)); PC(DiMe(11,3)/18:1(12Z)-2OH(9,10)); PC(DiMe(11,3)/18:1(12Z)-O(9S,10R)); PC(DiMe(11,3)/18:1(9Z)-O(12,13)); PC(DiMe(11,3)/18:2(10E,12Z)+=O(9)); PC(DiMe(11,3)/18:2(9Z,11E)+=O(13)); PC(DiMe(11,3)/18:3(10,12,15)-OH(9)); PC(DiMe(11,3)/18:3(9,11,15)-OH(13)); PC(DiMe(11,3)/20:3(5Z,11Z,14Z)-O(8,9)); PC(DiMe(11,3)/20:3(5Z,8Z,11Z)-O(14R,15S)); PC(DiMe(11,3)/20:3(5Z,8Z,14Z)-O(11S,12R)); PC(DiMe(11,3)/20:3(6,8,11)-OH(5)); PC(DiMe(11,3)/20:3(8Z,11Z,14Z)-2OH(5,6)); PC(DiMe(11,3)/20:3(8Z,11Z,14Z)-O(5,6)); PC(DiMe(11,3)/20:4(5E,8Z,12Z,14Z)-OH(11R)); PC(DiMe(11,3)/20:4(5Z,7E,11Z,14Z)-OH(9)); PC(DiMe(11,3)/20:4(5Z,8Z,10E,14Z)-OH(12S)); PC(DiMe(11,3)/20:4(5Z,8Z,11Z,13E)+=O(15)); PC(DiMe(11,3)/20:4(5Z,8Z,11Z,13E)-OH(15S)); PC(DiMe(11,3)/20:4(5Z,8Z,11Z,14Z)-OH(16R)); PC(DiMe(11,3)/20:4(5Z,8Z,11Z,14Z)-OH(17)); PC(DiMe(11,3)/20:4(5Z,8Z,11Z,14Z)-OH(18R)); PC(DiMe(11,3)/20:4(5Z,8Z,11Z,14Z)-OH(19S)); PC(DiMe(11,3)/20:4(5Z,8Z,11Z,14Z)-OH(20)); PC(DiMe(11,3)/20:4(6E,8Z,11Z,13E)-2OH(5S,15S)); PC(DiMe(11,3)/20:4(6E,8Z,11Z,14Z)+=O(5)); PC(DiMe(11,3)/20:4(6E,8Z,11Z,14Z)-OH(5S)); PC(DiMe(11,3)/20:4(6Z,8E,10E,14Z)-2OH(5S,12R)); PC(DiMe(11,3)/20:4(7E,9E,11Z,13E)-3OH(5S,6R,15S)); PC(DiMe(11,3)/20:4(8Z,11Z,14Z,17Z)-2OH(5S,6R)); PC(DiMe(11,3)/20:5(5Z,8Z,10E,14Z,17Z)-OH(12)); PC(DiMe(11,3)/20:5(5Z,8Z,11Z,14Z,16E)-OH(18)); PC(DiMe(11,3)/20:5(5Z,8Z,11Z,14Z,16E)-OH(18R)); PC(DiMe(11,3)/20:5(6E,8Z,11Z,14Z,17Z)-OH(5)); PC(DiMe(11,3)/20:5(7Z,9Z,11E,13E,17Z)-3OH(5,6,15)); PC(DiMe(11,3)/22:5(4Z,7Z,10Z,13Z,19Z)-O(16,17)); PC(DiMe(11,3)/22:6(4Z,7Z,10Z,12E,16Z,19Z)-OH(14)); PC(DiMe(11,3)/22:6(4Z,7Z,10Z,13E,15E,19Z)-OH(17)); PC(DiMe(11,3)/22:6(4Z,7Z,11E,13Z,15E,19Z)-2OH(10S,17)); PC(DiMe(11,3)/22:6(4Z,8Z,10Z,13Z,16Z,19Z)-OH(7)); PC(DiMe(11,3)/22:6(5Z,7Z,10Z,13Z,16Z,19Z)-OH(4)); PC(DiMe(11,3)/22:6(5Z,8E,10Z,13Z,15E,19Z)-2OH(7S, 17S)); PC(DiMe(11,3)/5-iso PGF2VI); PC(DiMe(11,3)/6 keto-PGF1alpha); PC(DiMe(11,3)/DiMe(11,3)); PC(DiMe(11,3)/DiMe(11,5)); PC(DiMe(11,3)/DiMe(13,5)); PC(DiMe(11,3)/DiMe(9,3)); PC(DiMe(11,3)/DiMe(9,5)); PC(DiMe(11,3)/LTE4); PC(DiMe(11,3)/MonoMe(11,3)); PC(DiMe(11,3)/MonoMe(11,5)); PC(DiMe(11,3)/MonoMe(13,5)); PC(DiMe(11,3)/MonoMe(9,5)); PC(DiMe(11,3)/PGD1); PC(DiMe(11,3)/PGD2); PC(DiMe(11,3)/PGE1); PC(DiMe(11,3)/PGE2); PC(DiMe(11,3)/PGF1alpha); PC(DiMe(11,3)/PGF2alpha); PC(DiMe(11,3)/PGJ2); PC(DiMe(11,3)/TXB2); PC(DiMe(11,5)/18:1(12Z)-2OH(9,10)); PC(DiMe(11,5)/18:1(12Z)-O(9S,10R)); PC(DiMe(11,5)/18:1(9Z)-O(12,13)); PC(DiMe(11,5)/18:2(10E,12Z)+=O(9)); PC(DiMe(11,5)/18:2(9Z,11E)+=O(13)); PC(DiMe(11,5)/18:3(10,12,15)-OH(9)); PC(DiMe(11,5)/18:3(9,11,15)-OH(13)); PC(DiMe(11,5)/20:3(5Z,11Z,14Z)-O(8,9)); PC(DiMe(11,5)/20:3(5Z,8Z,11Z)-O(14R,15S)); PC(DiMe(11,5)/20:3(5Z,8Z,14Z)-O(11S,12R)); PC(DiMe(11,5)/20:3(6,8,11)-OH(5)); PC(DiMe(11,5)/20:3(8Z,11Z,14Z)-2OH(5,6)); PC(DiMe(11,5)/20:3(8Z,11Z,14Z)-O(5,6)); PC(DiMe(11,5)/20:4(5E,8Z,12Z,14Z)-OH(11R)); PC(DiMe(11,5)/20:4(5Z,7E,11Z,14Z)-OH(9)); PC(DiMe(11,5)/20:4(5Z,8Z,10E,14Z)-OH(12S)); PC(DiMe(11,5)/20:4(5Z,8Z,11Z,13E)+=O(15)); PC(DiMe(11,5)/20:4(5Z,8Z,11Z,13E)-OH(15S)); PC(DiMe(11,5)/20:4(5Z,8Z,11Z,14Z)-OH(16R)); PC(DiMe(11,5)/20:4(5Z,8Z,11Z,14Z)-OH(17)); PC(DiMe(11,5)/20:4(5Z,8Z,11Z,14Z)-OH(18R)); PC(DiMe(11,5)/20:4(5Z,8Z,11Z,14Z)-OH(19S)); PC(DiMe(11,5)/20:4(5Z,8Z,11Z,14Z)-OH(20)); PC(DiMe(11,5)/20:4(6E,8Z,11Z,13E)-2OH(5S,15S)); PC(DiMe(11,5)/20:4(6E,8Z,11Z,14Z)+=O(5)); PC(DiMe(11,5)/20:4(6E,8Z,11Z,14Z)-OH(5S)); PC(DiMe(11,5)/20:4(6Z,8E,10E,14Z)-2OH(5S,12R)); PC(DiMe(11,5)/20:4(7E,9E,11Z,13E)-3OH(5S,6R,15S)); PC(DiMe(11,5)/20:4(8Z,11Z,14Z,17Z)-2OH(5S,6R)); PC(DiMe(11,5)/20:5(5Z,8Z,10E,14Z,17Z)-OH(12)); PC(DiMe(11,5)/20:5(5Z,8Z,11Z,14Z,16E)-OH(18)); PC(DiMe(11,5)/20:5(5Z,8Z,11Z,14Z,16E)-OH(18R)); PC(DiMe(11,5)/20:5(6E,8Z,11Z,14Z,17Z)-OH(5)); PC(DiMe(11,5)/20:5(7Z,9Z,11E,13E,17Z)-3OH(5,6,15)); PC(DiMe(11,5)/22:5(4Z,7Z,10Z,13Z,19Z)-O(16,17)); PC(DiMe(11,5)/22:6(4Z,7Z,10Z,12E,16Z,19Z)-OH(14)); PC(DiMe(11,5)/22:6(4Z,7Z,10Z,13E,15E,19Z)-OH(17)); PC(DiMe(11,5)/22:6(4Z,7Z,11E,13Z,15E,19Z)-2OH(10S,17)); PC(DiMe(11,5)/22:6(4Z,8Z,10Z,13Z,16Z,19Z)-OH(7)); PC(DiMe(11,5)/22:6(5Z,7Z,10Z,13Z,16Z,19Z)-OH(4)); PC(DiMe(11,5)/22:6(5Z,8E,10Z,13Z,15E,19Z)-2OH(7S, 17S)); PC(DiMe(11,5)/5-iso PGF2VI); PC(DiMe(11,5)/6 keto-PGF1alpha); PC(DiMe(11,5)/DiMe(11,3)); PC(DiMe(11,5)/DiMe(11,5)); PC(DiMe(11,5)/DiMe(13,5)); PC(DiMe(11,5)/DiMe(9,3)); PC(DiMe(11,5)/DiMe(9,5)); PC(DiMe(11,5)/LTE4); PC(DiMe(11,5)/MonoMe(11,3)); PC(DiMe(11,5)/MonoMe(11,5)); PC(DiMe(11,5)/MonoMe(13,5)); PC(DiMe(11,5)/MonoMe(9,5)); PC(DiMe(11,5)/PGD1); PC(DiMe(11,5)/PGD2); PC(DiMe(11,5)/PGE1); PC(DiMe(11,5)/PGE2); PC(DiMe(11,5)/PGF1alpha); PC(DiMe(11,5)/PGF2alpha); PC(DiMe(11,5)/PGJ2); PC(DiMe(11,5)/TXB2); PC(DiMe(13,5)/18:1(12Z)-2OH(9,10)); PC(DiMe(13,5)/18:1(12Z)-O(9S,10R)); PC(DiMe(13,5)/18:1(9Z)-O(12,13)); PC(DiMe(13,5)/18:2(10E,12Z)+=O(9)); PC(DiMe(13,5)/18:2(9Z,11E)+=O(13)); PC(DiMe(13,5)/18:3(10,12,15)-OH(9)); PC(DiMe(13,5)/18:3(9,11,15)-OH(13)); PC(DiMe(13,5)/20:3(5Z,11Z,14Z)-O(8,9)); PC(DiMe(13,5)/20:3(5Z,8Z,11Z)-O(14R,15S)); PC(DiMe(13,5)/20:3(5Z,8Z,14Z)-O(11S,12R)); PC(DiMe(13,5)/20:3(6,8,11)-OH(5)); PC(DiMe(13,5)/20:3(8Z,11Z,14Z)-2OH(5,6)); PC(DiMe(13,5)/20:3(8Z,11Z,14Z)-O(5,6)); PC(DiMe(13,5)/20:4(5E,8Z,12Z,14Z)-OH(11R)); PC(DiMe(13,5)/20:4(5Z,7E,11Z,14Z)-OH(9)); PC(DiMe(13,5)/20:4(5Z,8Z,10E,14Z)-OH(12S)); PC(DiMe(13,5)/20:4(5Z,8Z,11Z,13E)+=O(15)); PC(DiMe(13,5)/20:4(5Z,8Z,11Z,13E)-OH(15S)); PC(DiMe(13,5)/20:4(5Z,8Z,11Z,14Z)-OH(16R)); PC(DiMe(13,5)/20:4(5Z,8Z,11Z,14Z)-OH(17)); PC(DiMe(13,5)/20:4(5Z,8Z,11Z,14Z)-OH(18R)); PC(DiMe(13,5)/20:4(5Z,8Z,11Z,14Z)-OH(19S)); PC(DiMe(13,5)/20:4(5Z,8Z,11Z,14Z)-OH(20)); PC(DiMe(13,5)/20:4(6E,8Z,11Z,13E)-2OH(5S,15S)); PC(DiMe(13,5)/20:4(6E,8Z,11Z,14Z)+=O(5)); PC(DiMe(13,5)/20:4(6E,8Z,11Z,14Z)-OH(5S))